Pathway: Monobactam biosynthesis - Aquiluna sp. Uisw_065
KEGG pathway aqw00261
Organism: Aquiluna sp. Uisw_065 (Prokaryotes > Bacteria > Actinomycetota > Aquiluna)
The steps and any description are KEGG's general ones. This genome's genes are matched to them by orthology.
Only part of this genome's gene assignments is listed here.
Class: Metabolism > Biosynthesis of other secondary metabolites

Monobactams are beta-lactam antibiotics containing a monocyclic beta-lactam nucleus, which is structurally different from penicillin and cephalosporin core structures with another fused ring. This diagram shows biosynthesis of nocardicin A, a naturally occurring monobactam, via the pentapeptide formed by condensation of L-4-hydroxyphenylglycine (L-pHPG), L-arginine and L-serine. Other naturally occurring monobactams are also shown but the biosynthetic pathway is not yet fully characterized. Sulfazecin and other 3-aminomonobactamic acid derivatives are derived from serine or threonine, and tabtoxinine-beta-lactam is a phytotoxin. Aztreonam, a synthetic monobactam originally isolated as SQ 26,180 from Chromobacterium violaceum, is the first clinically used monobactam.

Reactions:
  (2S,4S)-4-Hydroxy-2,3,4,5-tetrahydrodipicolinate => 2,3,4,5-Tetrahydrodipicolinate. 2,3,4,5-Tetrahydrodipicolinate + NAD+ + H2O <=> (2S,4S)-4-Hydroxy-2,3,4,5-tetrahydrodipicolinate + NADH + H+ (R04198, EC 1.17.1.8). Catalysed by 4-hydroxy-tetrahydrodipicolinate reductase: dapB (ABXT50_02130).
  (2S,4S)-4-Hydroxy-2,3,4,5-tetrahydrodipicolinate => 2,3,4,5-Tetrahydrodipicolinate. 2,3,4,5-Tetrahydrodipicolinate + NADP+ + H2O <=> (2S,4S)-4-Hydroxy-2,3,4,5-tetrahydrodipicolinate + NADPH + H+ (R04199, EC 1.17.1.8). Catalysed by 4-hydroxy-tetrahydrodipicolinate reductase: dapB.
